Organism: Homo sapiens
Category: Metabolic

Summary:
A triglyceride (TG, triacylglycerol, TAG, or triacylglyceride) is an ester derived from glycerol and three fatty acids. Triglycerides are the main constituents of body fat in humans and other animals, as well as vegetable fat. They are also present in the blood to enable the bidirectional transference of adipose fat and blood glucose from the liver, and are a major component of human skin oils. (Wikipedia) De novo biosynthesis of triglycerides is also known as the phosphatidic acid pathway, and it is mainly associated with the liver and adipose tissue. All membrane-localized enzymes are coloured dark green in the image. First, dihydroxyacetone phosphate (or glycerone phosphate) from glycolysis is used by the cytosolic enzyme glycerol-3-phosphate dehydrogenase [NAD(+)] to synthesize sn-glycerol 3-phosphate. Second, the mitochondrial outer membrane enzyme glycerol-3-phosphate acyltransferase esterifies an acyl-group to the sn-1 position of sn-glycerol 3-phosphate to form 1-acyl-sn-glycerol 3-phosphate (lysophosphatidic acid or LPA). The next three steps are localized to the endoplasmic reticulum membrane. The enzyme 1-acyl-sn-glycerol-3-phosphate acyltransferase converts LPA into phosphatidic acid (1,2-diacyl-sn-glycerol 3-phosphate) by esterifying an acyl-group to the sn-2 position of the glycerol backbone. Next, magnesium-dependent phosphatidate phosphatase catalyzes the conversion of phosphatidic acid into diacylglycerol. Last, the enzyme diacylglycerol O-acyltransferase synthesizes triacylglycerol from diacylglycerol and a fatty acyl-CoA.

Steps:
1. NADH + Dihydroxyacetone phosphate + Hydrogen Ion => NAD + Glycerol 3-phosphate; enzyme: Glycerol-3-phosphate dehydrogenase [NAD(+)], cytoplasmic (GPD1)
2. Octanoyl-CoA + Glycerol 3-phosphate => Coenzyme A + LPA(8:0/0:0); enzyme: Glycerol-3-phosphate acyltransferase 1, mitochondrial (GPAM)
3. LPA(8:0/0:0) + Anteisopentacosanoyl-CoA => Coenzyme A + PA(8:0/a-25:0); enzyme: 1-acyl-sn-glycerol-3-phosphate acyltransferase alpha (AGPAT1)
4. PA(8:0/a-25:0) + Water => DG(8:0/a-25:0/0:0) + Phosphate; enzyme: Phosphatidate phosphatase LPIN1 (LPIN1)
5. Isopentadecanoyl-CoA + DG(8:0/a-25:0/0:0) => Coenzyme A + TG(8:0/a-25:0/i-15:0); enzyme: Diacylglycerol O-acyltransferase 1 (DGAT1)

Linked pathways:
Glycolysis via Dihydroxyacetone phosphate

Proteins:
Glycerol-3-phosphate acyltransferase 1, mitochondrial (GPAM, Q9HCL2); Glycerol-3-phosphate dehydrogenase [NAD(+)], cytoplasmic (GPD1, P21695); 1-acyl-sn-glycerol-3-phosphate acyltransferase alpha (AGPAT1, Q99943); Diacylglycerol O-acyltransferase 1 (DGAT1, O75907); Phosphatidate phosphatase LPIN1 (LPIN1, Q14693)

Metabolites:
Anteisopentacosanoyl-CoA; Coenzyme A; DG(8:0/a-25:0/0:0); Dihydroxyacetone phosphate; Glycerol 3-phosphate; Hydrogen Ion; Isopentadecanoyl-CoA; LPA(8:0/0:0); NAD; NADH; Octanoyl-CoA; PA(8:0/a-25:0); Phosphate; TG(8:0/a-25:0/i-15:0); Water

References:
PMID 18238778, PMID 21873652, PMID 16214399, PMID 8944226, PMID 24549054, PMID 7772607, PMID 14702039, PMID 17974005

Pathway: De Novo Triacylglycerol Biosynthesis TG(8:0/a-25:0/i-15:0) (SMP0037508, PW038411)